# Nucleotide metabolism - Methanocaldococcus vulcanius
KEGG pathway mvu01232
Organism: Methanocaldococcus vulcanius (Prokaryotes > Archaea > Methanobacteriota > Methanocaldococcus)
The steps and any description are KEGG's general ones. This genome's genes are matched to them by orthology.
Class: Pathway map

[Pyrimidine ribonucleotide biosynthesis, UMP => UDP/UTP,CDP/CTP (module M00052, complete in this genome)]
(1) UMP <=> UDP. ATP + UMP <=> ADP + UDP (R00158, EC 2.7.4.22). Catalysed by uridylate kinase: Metvu_0812.
(2) UDP <=> UTP. ATP + UDP <=> ADP + UTP (R00156, EC 2.7.4.6). Catalysed by nucleoside-diphosphate kinase: Metvu_0684.
(3) UTP => CTP. ATP + UTP + Ammonia <=> ADP + Orthophosphate + CTP (R00571, EC 6.3.4.2). Catalysed by CTP synthase: Metvu_0428. Alternatively: ATP + UTP + L-Glutamine + H2O <=> ADP + Orthophosphate + CTP + L-Glutamate (R00573, EC 6.3.4.2). Catalysed by CTP synthase: Metvu_0428.
(4) CTP <=> CDP. ATP + CDP <=> ADP + CTP (R00570, EC 2.7.4.6). Catalysed by nucleoside-diphosphate kinase: Metvu_0684.

[Adenine ribonucleotide biosynthesis, IMP => ADP,ATP (module M00049, complete in this genome)]
(1) IMP => N6-(1,2-Dicarboxyethyl)-AMP. GTP + IMP + L-Aspartate <=> GDP + Orthophosphate + N6-(1,2-Dicarboxyethyl)-AMP (R01135, EC 6.3.4.4). Catalysed by adenylosuccinate synthase: Metvu_1068.
(2) N6-(1,2-Dicarboxyethyl)-AMP => AMP. N6-(1,2-Dicarboxyethyl)-AMP <=> Fumarate + AMP (R01083, EC 4.3.2.2). Catalysed by adenylosuccinate lyase: Metvu_1749.
(3) AMP <=> ADP. ATP + AMP <=> 2 ADP (R00127, EC 2.7.4.3). Catalysed by adenylate kinase: Metvu_0207; adenylate kinase: Metvu_0842.
(4) ADP <=> ATP. ATP + NDP <=> ADP + Nucleoside triphosphate (R00331, EC 2.7.4.6). Catalysed by nucleoside-diphosphate kinase: Metvu_0684.

[Pyrimidine deoxyribonucleotide biosynthesis, UDP => dTTP (module M00938, partly present)]
(1) UDP <=> dUDP. Reaction R02018. No gene is listed for this step.
(2) dUDP <=> dUTP. ATP + dUDP <=> ADP + dUTP (R02331, EC 2.7.4.6). Catalysed by nucleoside-diphosphate kinase: Metvu_0684.
(3) dUTP => dUMP. dUTP + H2O <=> dUMP + Diphosphate (R02100, EC 3.6.1.23). Catalysed by dUTP diphosphatase: Metvu_1270.
(4) dUMP => dTMP. dUMP + 5,10-Methylenetetrahydrofolate <=> Dihydrofolate + dTMP (R02101, EC 2.1.1.45). Catalysed by thymidylate synthase: Metvu_1402.
(5) dTMP => dTDP. ATP + dTMP <=> ADP + dTDP (R02094, EC 2.7.4.9). Catalysed by dTMP kinase: Metvu_1013.
(6) dTDP <=> dTTP. ATP + dTDP <=> ADP + dTTP (R02093, EC 2.7.4.6). Catalysed by nucleoside-diphosphate kinase: Metvu_0684.

[Guanine ribonucleotide biosynthesis, IMP => GDP,GTP (module M00050, partly present)]
(1) IMP => Xanthosine 5'-phosphate. IMP + NAD+ + H2O <=> Xanthosine 5'-phosphate + NADH + H+ (R01130, EC 1.1.1.205). Catalysed by IMP dehydrogenase: Metvu_1243.
(2) Xanthosine 5'-phosphate => GMP. ATP + Xanthosine 5'-phosphate + Ammonia <=> AMP + Diphosphate + GMP (R01230, EC 6.3.5.2). Catalysed by GMP synthase (glutamine-hydrolysing): Metvu_0254, Metvu_1376. Alternatively: ATP + Xanthosine 5'-phosphate + L-Glutamine + H2O <=> AMP + Diphosphate + GMP + L-Glutamate (R01231, EC 6.3.5.2). Catalysed by GMP synthase (glutamine-hydrolysing): Metvu_0254, Metvu_1376.
(3) GMP <=> GDP. Reaction R00332. No gene is listed for this step.
(4) GDP <=> GTP. ATP + GDP <=> ADP + GTP (R00330, EC 2.7.4.6). Catalysed by nucleoside-diphosphate kinase: Metvu_0684.

[Deoxyribonucleotide biosynthesis, ADP/GDP/CDP/UDP => dATP/dGTP/dCTP/dUTP (module M00053, partly present)]
(1) ADP => dADP. Reaction R02017. No gene is listed for this step.
(2) dADP <=> dATP. ATP + dADP <=> ADP + dATP (R01137, EC 2.7.4.6). Catalysed by nucleoside-diphosphate kinase: Metvu_0684.
(3) New starting compound: GDP => dGDP. Reaction R02019. No gene is listed for this step.
(4) dGDP <=> dGTP. ATP + dGDP <=> ADP + dGTP (R01857, EC 2.7.4.6). Catalysed by nucleoside-diphosphate kinase: Metvu_0684.
(5) New starting compound: CDP => dCDP. Reaction R02024. No gene is listed for this step.
(6) dCDP <=> dCTP. ATP + dCDP <=> ADP + dCTP (R02326, EC 2.7.4.6). Catalysed by nucleoside-diphosphate kinase: Metvu_0684.
(7) New starting compound: UDP <=> dUDP. Reaction R02018. No gene is listed for this step.
(8) dUDP <=> dUTP. Reaction R02331 (Metvu_0684), as in step 2 of module M00938.

[Further reactions]
* IMP => Inosine. IMP + H2O <=> Inosine + Orthophosphate (R01126, EC 3.1.3.5). Catalysed by 5'/3'-nucleotidase: Metvu_1067.
* AMP => Adenosine. AMP + H2O <=> Adenosine + Orthophosphate (R00183, EC 3.1.3.5). Catalysed by 5'/3'-nucleotidase: Metvu_1067.
* GMP => Guanosine. GMP + H2O <=> Guanosine + Orthophosphate (R01227, EC 3.1.3.5). Catalysed by 5'/3'-nucleotidase: Metvu_1067.
* Adenine <=> AMP. AMP + Diphosphate <=> Adenine + 5-Phospho-alpha-D-ribose 1-diphosphate (R00190, EC 2.4.2.7). Catalysed by adenine phosphoribosyltransferase: Metvu_1072.
* AMP => Adenine. AMP + Orthophosphate <=> Adenine + D-Ribose 1,5-bisphosphate (R10836, EC 2.4.2.57). Catalysed by AMP phosphorylase: Metvu_0291.
* Adenine => Hypoxanthine. Adenine + H2O <=> Hypoxanthine + Ammonia (R01244, EC 3.5.4.2). Catalysed by adenine deaminase: Metvu_1073.
* dGMP => Deoxyguanosine. dGMP + H2O <=> Deoxyguanosine + Orthophosphate (R01968, EC 3.1.3.5). Catalysed by 5'/3'-nucleotidase: Metvu_1067.
* UMP => Uridine. UMP + H2O <=> Uridine + Orthophosphate (R00963, EC 3.1.3.5). Catalysed by 5'/3'-nucleotidase: Metvu_1067.
* UMP => Uracil. UMP + Orthophosphate <=> Uracil + D-Ribose 1,5-bisphosphate (R10838, EC 2.4.2.57). Catalysed by AMP phosphorylase: Metvu_0291.
* CMP => Cytidine. CMP + H2O <=> Cytidine + Orthophosphate (R00511, EC 3.1.3.5). Catalysed by 5'/3'-nucleotidase: Metvu_1067.
* Cytidine => CMP. ATP + Cytidine <=> ADP + CMP (R00513, EC 2.7.1.213). Catalysed by nucleoside kinase: Metvu_0829.
* CMP <=> CDP. ATP + CMP <=> ADP + CDP (R00512, EC 2.7.4.25). Catalysed by CMP/dCMP kinase: Metvu_1009.
* CMP => Cytosine. CMP + Orthophosphate <=> Cytosine + D-Ribose 1,5-bisphosphate (R10837, EC 2.4.2.57). Catalysed by AMP phosphorylase: Metvu_0291.
* dUMP => dUDP. ATP + dUMP <=> ADP + dUDP (R02098, EC 2.7.4.9). Catalysed by dTMP kinase: Metvu_1013.
* dUMP => Deoxyuridine. dUMP + H2O <=> Deoxyuridine + Orthophosphate (R02102, EC 3.1.3.5). Catalysed by 5'/3'-nucleotidase: Metvu_1067.
* dCMP => Deoxycytidine. dCMP + H2O <=> Deoxycytidine + Orthophosphate (R01664, EC 3.1.3.5). Catalysed by 5'/3'-nucleotidase: Metvu_1067.
* dCMP <=> dCDP. ATP + dCMP <=> ADP + dCDP (R01665, EC 2.7.4.25). Catalysed by CMP/dCMP kinase: Metvu_1009.
* dCTP => dUMP. dCTP + 2 H2O <=> dUMP + Diphosphate + Ammonia (R07307, EC 3.5.4.30). Catalysed by dCTP deaminase (dUMP-forming): Metvu_0792.
* dTMP => Thymidine. dTMP + H2O <=> Thymidine + Orthophosphate (R01569, EC 3.1.3.5). Catalysed by 5'/3'-nucleotidase: Metvu_1067.
* Inosine <=> IMP. ATP + Inosine <=> ADP + IMP (R01131, EC 2.7.1.73). Catalysed by nucleoside kinase: Metvu_0829.
* Xanthosine 5'-phosphate => Xanthosine. Xanthosine 5'-phosphate + H2O <=> Xanthosine + Orthophosphate (R02719, EC 3.1.3.5). Catalysed by 5'/3'-nucleotidase: Metvu_1067.
* ATP => dATP. ATP + Formate <=> dATP + CO2 + H2O (R11634, EC 1.1.98.6). Catalysed by ribonucleoside-triphosphate reductase (formate): Metvu_0131.
* GTP => dGTP. GTP + Formate <=> dGTP + CO2 + H2O (R11633, EC 1.1.98.6). Catalysed by ribonucleoside-triphosphate reductase (formate): Metvu_0131.
* UTP => dUTP. UTP + Formate <=> dUTP + CO2 + H2O (R11635, EC 1.1.98.6). Catalysed by ribonucleoside-triphosphate reductase (formate): Metvu_0131.
* CTP => dCTP. CTP + Formate <=> dCTP + CO2 + H2O (R11636, EC 1.1.98.6). Catalysed by ribonucleoside-triphosphate reductase (formate): Metvu_0131.
* Guanosine <=> GMP. ATP + Guanosine <=> ADP + GMP (R01228, EC 2.7.1.73). Catalysed by nucleoside kinase: Metvu_0829.
* XTP => Xanthosine 5'-phosphate. XTP + H2O <=> Xanthosine 5'-phosphate + Diphosphate (R02720, EC 3.6.1.66). Catalysed by XTP/dITP diphosphohydrolase: Metvu_1617.
* dIDP <=> dITP. ATP + dIDP <=> ADP + dITP (R03530, EC 2.7.4.6). Catalysed by nucleoside-diphosphate kinase: Metvu_0684.
* dITP => 2'-Deoxyinosine 5'-phosphate. dITP + H2O <=> 2'-Deoxyinosine 5'-phosphate + Diphosphate (R03531, EC 3.6.1.66). Catalysed by XTP/dITP diphosphohydrolase: Metvu_1617.
* 2'-Deoxyinosine 5'-phosphate => Deoxyinosine. 2'-Deoxyinosine 5'-phosphate + H2O <=> Deoxyinosine + Orthophosphate (R12958, EC 3.1.3.5). Catalysed by 5'/3'-nucleotidase: Metvu_1067.
* XTP => XDP. XTP + H2O <=> XDP + Orthophosphate (R12589, EC 3.6.1.73). Catalysed by inosine/xanthosine triphosphatase: Metvu_0795.
* ITP => IDP. ITP + H2O <=> IDP + Orthophosphate (R00719, EC 3.6.1.73). Catalysed by inosine/xanthosine triphosphatase: Metvu_0795.
* IDP <=> ITP. ATP + IDP <=> ADP + ITP (R00722, EC 2.7.4.6). Catalysed by nucleoside-diphosphate kinase: Metvu_0684.
* dAMP <=> dADP. ATP + dAMP <=> ADP + dADP (R01547, EC 2.7.4.3). Catalysed by adenylate kinase: Metvu_0207; adenylate kinase: Metvu_0842.
* dAMP => Deoxyadenosine. dAMP + H2O <=> Deoxyadenosine + Orthophosphate (R02088, EC 3.1.3.5). Catalysed by 5'/3'-nucleotidase: Metvu_1067.

[Modules complete in this genome]
* Adenine ribonucleotide biosynthesis, IMP => ADP,ATP (M00049)
* Pyrimidine ribonucleotide biosynthesis, UMP => UDP/UTP,CDP/CTP (M00052)
